One subsystem of AGORA2 Helicobacter pylori OK310, a genome-scale metabolic model of Helicobacter pylori OK310, version 2.01: 10 reactions and 15 genes.
Reactions are grouped by the subsystem they have in other AGORA2 strains.

1. Amide hydrolase
   Amide + H2O <=> R total + Ammonium  (cytoplasm)
   Genes: HPOK310_RS02980

2. cyclic 2,3-diphosphoglycerate synthase
   2,3-bisphosphonato-D-glycerate(5-) + ATP + H+ <=> ADP + Cyclic 2,3-bisphospho-D-glycerate + phosphate  (cytoplasm)
   Genes: HPOK310_RS02185

3. D-Glyceraldehyde 3-phosphate phosphatase
   L-arginine + Glyceraldehyde 3-phosphate <=> H+ + L-N2-(2-Carboxyethyl)arginine + phosphate  (cytoplasm)
   Genes: HPOK310_RS03250 or WP_015428976.1

4. Carboxylic Acid Dissociation, EC 4.2.1.1
   CO2 + H2O <=> H+ + Bicarbonate  (cytoplasm)
   Genes: WP_015428473.1 or HPOK310_RS00020 or HPOK310_RS05615 or WP_002203616.1

5. S-Adenosyl-L-Methionine:tRNA Guanine N7-Methyltransferase;, EC 2.1.1.33
   tRNA-Containing-N7-Methylguanine + S-Adenosyl-L-homocysteine + H+ <=> tRNA-Guanine + S-Adenosyl-L-methionine  (cytoplasm)
   Genes: WP_015428830.1 or WP_001106917.1

6. alcohol:NAD+ oxidoreductase
   2-Hydroxymethylnaphthalene + NAD+ <=> 2-Naphthaldehyde + H+ + NADH  (cytoplasm)
   Genes: HPOK310_RS05195

7. alcohol:NAD+ oxidoreductase
   1-Hydroxymethylnaphthalene + NAD+ <=> 1-Naphthaldehyde + H+ + NADH  (cytoplasm)
   Genes: HPOK310_RS05195

8. primary_alcohol:NAD+ oxidoreductase
   Primary alcohol + NAD+ <=> Aldehyde + H+ + NADH  (cytoplasm)
   Genes: HPOK310_RS05195

9. Peroxidase (Multiple Substrates), EC 1.11.1.21, 1.11.1.6, 1.11.1.7
   Hydrogen peroxide + methanol => formaldehyde + 2 H2O  (cytoplasm)
   Genes: HPOK310_RS02360 or HPOK310_RS02400 or WP_015428837.1 or WP_000961632.1

10. Secondary_alcohol:NAD+ oxidoreductase
   Secondary alcohol + NAD+ <=> H+ + Ketone + NADH  (cytoplasm)
   Genes: HPOK310_RS05195

Genes: HPOK310_RS02980, HPOK310_RS02185, HPOK310_RS03250, WP_015428976.1, WP_015428473.1, HPOK310_RS00020, HPOK310_RS05615, WP_002203616.1, WP_015428830.1, WP_001106917.1, HPOK310_RS05195, HPOK310_RS02360, HPOK310_RS02400, WP_015428837.1, WP_000961632.1

Subsystem: Miscellaneous